Streptococcus_criceti_MAG_01__testmultiplegenomes_RAST_fbamodel_SEED_model (TheMEMOLab/SalmonMicrobialGenomeAtlas_SMGA): Amino sugar and nucleotide sugar metabolism
Organism: Streptococcus criceti
8 reactions and 8 genes.
The model file names no subsystems; reactions are grouped by the subsystem or pathway that their identifiers have in BiGG, VMH, KEGG or MetaCyc, so a group may be only a fragment of its pathway.

1. N-Acetyl-D-glucosamine-6-phosphate amidohydrolase, EC 3.5.1.25
   H2O + N-Acetyl-D-glucosamine 6-phosphate <=> Acetate + D-Glucosamine phosphate  (cytosol_0)
   Genes: Streptococcus_criceti_MAG_01__testmultiplegenomes.RAST.CDS.1680

2. D glucosamine 6 phosphate aminohydrolase ketol isomerizing, EC 3.5.99.6
   H2O + D-Glucosamine phosphate => NH3 + D-fructose-6-phosphate  (cytosol_0)
   Genes: Streptococcus_criceti_MAG_01__testmultiplegenomes.RAST.CDS.714

3. D-Glucosamine 1-phosphate 1,6-phosphomutase, EC 5.4.2.10
   D-Glucosamine1-phosphate <=> D-Glucosamine phosphate  (cytosol_0)
   Genes: Streptococcus_criceti_MAG_01__testmultiplegenomes.RAST.CDS.2120

4. UDP-N-acetylmuramate:NADP+ oxidoreductase, EC 1.1.1.158, 1.3.1.98
   NADP + UDP-MurNAc <=> NADPH + H+ + UDP-N-acetylglucosamine enolpyruvate  (cytosol_0)
   Genes: Streptococcus_criceti_MAG_01__testmultiplegenomes.RAST.CDS.263

5. chitobiose N acetylglucosaminohydrolase, EC 3.2.1.52
   H2O + Chitobiose => 2 N-Acetyl-D-glucosamine  (cytosol_0)
   Genes: Streptococcus_criceti_MAG_01__testmultiplegenomes.RAST.CDS.1770

6. Acetyl-CoA:D-glucosamine-1-phosphate N-acetyltransferase, EC 2.3.1.157
   Acetyl-CoA + D-Glucosamine1-phosphate => CoA + H+ + N-Acetyl-D-glucosamine1-phosphate  (cytosol_0)
   Genes: Streptococcus_criceti_MAG_01__testmultiplegenomes.RAST.CDS.1819 and Streptococcus_criceti_MAG_01__testmultiplegenomes.RAST.CDS.1819

7. UTP:N-acetyl-alpha-D-glucosamine-1-phosphate uridylyltransferase, EC 2.7.7.23
   UTP + N-Acetyl-D-glucosamine1-phosphate => PPi + UDP-N-acetylglucosamine  (cytosol_0)
   Genes: Streptococcus_criceti_MAG_01__testmultiplegenomes.RAST.CDS.1819 and Streptococcus_criceti_MAG_01__testmultiplegenomes.RAST.CDS.1819

8. Phosphoenolpyruvate UDP N acetyl D glucosamine 1 carboxyvinyl transferase, EC 2.5.1.7
   UDP-N-acetylglucosamine + Phosphoenolpyruvate => Phosphate + UDP-N-acetylglucosamine enolpyruvate  (cytosol_0)
   Genes: Streptococcus_criceti_MAG_01__testmultiplegenomes.RAST.CDS.1188 or Streptococcus_criceti_MAG_01__testmultiplegenomes.RAST.CDS.2380

Genes: Streptococcus_criceti_MAG_01__testmultiplegenomes.RAST.CDS.1680, Streptococcus_criceti_MAG_01__testmultiplegenomes.RAST.CDS.714, Streptococcus_criceti_MAG_01__testmultiplegenomes.RAST.CDS.263, Streptococcus_criceti_MAG_01__testmultiplegenomes.RAST.CDS.1188, Streptococcus_criceti_MAG_01__testmultiplegenomes.RAST.CDS.2380, Streptococcus_criceti_MAG_01__testmultiplegenomes.RAST.CDS.1770, Streptococcus_criceti_MAG_01__testmultiplegenomes.RAST.CDS.1819, Streptococcus_criceti_MAG_01__testmultiplegenomes.RAST.CDS.2120